AGORA2 Staphylococcus aureus subsp aureus RN4220: Pentose and glucuronate interconversions
Organism: Staphylococcus aureus subsp aureus RN4220
3 reactions and 3 genes.

1. L-arabinitol:NADP oxidoreductase (ABTOXy), EC 1.1.1.21
   L-arabinitol + NADP+ ⇌ L-arabinose + H+ + NADPH  (cytosol)
   Genes: GG5_RS0108055 or GG5_RS0107765

2. L-ribulose-5-phosphate 3-epimerase (RB5PE), EC 5.1.3.22, 5.-.-.-
   L-Ribulose 5-phosphate ⇌ L-Xylulose 5-phosphate  (cytosol)
   Genes: 561307.5.213_38.peg

3. UDPglucoseNAD+ oxidoreductase (UDPGDr), EC 1.1.1.22
   H2O + 2 NAD+ + UDPglucose ⇌ 3 H+ + 2 NADH + UDP-D-glucuronate  (cytosol)

Genes: GG5_RS0108055, GG5_RS0107765, 561307.5.213_38.peg